A KEGG organism pathway
Organism: Dietzia sp. oral taxon 368 (Prokaryotes > Bacteria > Actinomycetota > Dietzia) (part 5 of 7)
Projected from a reference pathway through KEGG orthologs, so not all of it need apply to this organism.

Further reactions
  Ultra-long-chain mono-unsaturated trans-2-enoyl-[acyl-carrier protein] <=> Ultra-long-chain mono-unsaturated acyl-[acyl-carrier protein]. Ultra-long-chain mono-unsaturated acyl-[acyl-carrier protein] + NAD+ <=> Ultra-long-chain mono-unsaturated trans-2-enoyl-[acyl-carrier protein] + NADH + H+ (R13269, EC 1.3.1.118). Catalysed by meromycolic acid enoyl-[acyl-carrier protein] reductase: C3V38_13870.
  Ultra-long-chain di-unsaturated 3-oxo-fatty acyl-[acyl-carrier protein] <=> Ultra-long-chain di-unsaturated (3R)-3-hydroxyacyl-[acyl-carrier protein]. Ultra-long-chain di-unsaturated (3R)-3-hydroxyacyl-[acyl-carrier protein] + NADP+ <=> Ultra-long-chain di-unsaturated 3-oxo-fatty acyl-[acyl-carrier protein] + NADPH + H+ (R13271, EC 1.1.1.-). Catalysed by meromycolic acid 3-oxoacyl-[acyl-carrier protein] reductase: C3V38_13875.
  Ultra-long-chain di-unsaturated trans-2-enoyl-[acyl-carrier protein] <=> Ultra-long-chain di-unsaturated acyl-[acyl-carrier protein]. Ultra-long-chain di-unsaturated acyl-[acyl-carrier protein] + NAD+ <=> Ultra-long-chain di-unsaturated trans-2-enoyl-[acyl-carrier protein] + NADH + H+ (R13273, EC 1.3.1.118). Catalysed by meromycolic acid enoyl-[acyl-carrier protein] reductase: C3V38_13870.
  Succinate semialdehyde <=> 4-Hydroxybutanoic acid. 4-Hydroxybutanoic acid + NADP+ <=> Succinate semialdehyde + H+ + NADPH (R09281, EC 1.1.1.-). Catalysed by succinate semialdehyde reductase (NADPH): C3V38_00360.
  Catechol <=> 2-Hydroxymuconate semialdehyde. Catechol + Oxygen <=> 2-Hydroxymuconate semialdehyde (R00816, EC 1.13.11.2). Catalysed by catechol 2,3-dioxygenase: C3V38_07255.
  2-Hydroxymuconate <=> gamma-Oxalocrotonate (R03966, EC 5.3.2.6). Catalysed by 4-oxalocrotonate tautomerase: C3V38_12605.
  2-Hydroxy-2,4-pentadienoate <=> 4-Hydroxy-2-oxopentanoate. 2-Hydroxy-2,4-pentadienoate + H2O <=> 4-Hydroxy-2-oxopentanoate (R02601, EC 4.2.1.80). Catalysed by 2-keto-4-pentenoate hydratase: C3V38_09220.
  4-Hydroxy-2-oxopentanoate <=> Pyruvate + Acetaldehyde. Acetaldehyde + Pyruvate <=> 4-Hydroxy-2-oxopentanoate (R00750, EC 4.1.3.39). Catalysed by 4-hydroxy 2-oxovalerate aldolase: dmpG (C3V38_09240).
  Acetaldehyde <=> Acetyl-CoA. Acetaldehyde + CoA + NAD+ <=> Acetyl-CoA + NADH + H+ (R00228, EC 1.2.1.10). Catalysed by acetaldehyde dehydrogenase: C3V38_09235.
  4-Methylcatechol <=> 2-Hydroxy-5-methyl-cis,cis-muconic semialdehyde. 4-Methylcatechol + Oxygen <=> 2-Hydroxy-5-methyl-cis,cis-muconic semialdehyde (R05295, EC 1.13.11.2). Catalysed by catechol 2,3-dioxygenase: C3V38_07255.
  2-Hydroxy-5-methyl-cis,cis-muconate <=> 2-Oxo-5-methyl-cis-muconate (R05389, EC 5.3.2.6). Catalysed by 4-oxalocrotonate tautomerase: C3V38_12605.
  OPC8-CoA <=> trans-2-Enoyl-OPC8-CoA. OPC8-CoA + FAD <=> trans-2-Enoyl-OPC8-CoA + FADH2 (R07888, EC 1.3.3.6). Catalysed by acyl-CoA oxidase: C3V38_08515.
  3-Oxo-OPC8-CoA <=> OPC6-CoA. OPC6-CoA + Acetyl-CoA <=> CoA + 3-Oxo-OPC8-CoA (R07891, EC 2.3.1.16). Catalysed by acetyl-CoA acyltransferase: C3V38_00365.
  OPC6-CoA <=> trans-2-Enoyl-OPC6-CoA. OPC6-CoA + FAD <=> trans-2-Enoyl-OPC6-CoA + FADH2 (R07892, EC 1.3.3.6). Catalysed by acyl-CoA oxidase: C3V38_08515.
  3-Oxo-OPC6-CoA <=> OPC4-CoA. OPC4-CoA + Acetyl-CoA <=> CoA + 3-Oxo-OPC6-CoA (R07895, EC 2.3.1.16). Catalysed by acetyl-CoA acyltransferase: C3V38_00365.
  OPC4-CoA <=> trans-2-Enoyl-OPC4-CoA. OPC4-CoA + FAD <=> trans-2-Enoyl-OPC4-CoA + FADH2 (R07896, EC 1.3.3.6). Catalysed by acyl-CoA oxidase: C3V38_08515.
  3-Oxo-OPC4-CoA <=> (+)-7-Isojasmonic acid CoA. (+)-7-Isojasmonic acid CoA + Acetyl-CoA <=> CoA + 3-Oxo-OPC4-CoA (R07899, EC 2.3.1.16). Catalysed by acetyl-CoA acyltransferase: C3V38_00365.
  Phosphoenolpyruvate <=> Oxaloacetate. Orthophosphate + Oxaloacetate <=> H2O + Phosphoenolpyruvate + CO2 (R00345, EC 4.1.1.31). Catalysed by phosphoenolpyruvate carboxylase: C3V38_06865.
  (2S)-Ethylmalonyl-CoA <=> (2R)-Ethylmalonyl-CoA (R09979, EC 5.1.99.1). Catalysed by methylmalonyl-CoA/ethylmalonyl-CoA epimerase: mce.
  2-Oxoglutarate <=> L-Glutamate. L-Glutamate + NADP+ + H2O <=> 2-Oxoglutarate + Ammonia + NADPH + H+ (R00248, EC 1.4.1.13, 1.4.1.3, 1.4.1.4). Catalysed by glutamate dehydrogenase (NAD(P)+): C3V38_09140; glutamate dehydrogenase (NADP+): C3V38_03855; glutamate synthase (NADPH) large chain: C3V38_07385; glutamate synthase (NADPH) small chain: gltD (C3V38_07390).
  D-Erythrose 4-phosphate + Glycerone phosphate <=> Sedoheptulose 1,7-bisphosphate. Sedoheptulose 1,7-bisphosphate <=> Glycerone phosphate + D-Erythrose 4-phosphate (R01829, EC 4.1.2.13). Catalysed by fructose-bisphosphate aldolase, class II: C3V38_03695.
  S-Adenosylmethioninamine <=> 5'-Methylthioadenosine. S-Adenosylmethioninamine + Putrescine <=> 5'-Methylthioadenosine + Spermidine (R01920, EC 2.5.1.16). Catalysed by spermidine synthase: C3V38_13075.
  5'-Methylthioadenosine <=> 5-Methylthio-D-ribose. 5'-Methylthioadenosine + H2O <=> Adenine + 5-Methylthio-D-ribose (R01401, EC 3.2.2.9). Catalysed by adenosylhomocysteine nucleosidase: C3V38_07160.
  5'-Methylthioadenosine <=> S-Methyl-5-thio-D-ribose 1-phosphate. 5'-Methylthioadenosine + Orthophosphate <=> Adenine + S-Methyl-5-thio-D-ribose 1-phosphate (R01402, EC 2.4.2.28). Catalysed by purine-nucleoside/S-methyl-5'-thioadenosine phosphorylase / adenosine deaminase: pgeF.
  Cobalt-sirohydrochlorin <=> Cobalt-factor III. Cobalt-sirohydrochlorin + S-Adenosyl-L-methionine <=> Cobalt-factor III + S-Adenosyl-L-homocysteine (R05808, EC 2.1.1.151). Catalysed by precorrin-2 C20-methyltransferase / precorrin-3B C17-methyltransferase: C3V38_05635.
  Cobalt-precorrin 4 <=> Cobalt-precorrin 5A. Cobalt-precorrin 4 + S-Adenosyl-L-methionine <=> Cobalt-precorrin 5A + S-Adenosyl-L-homocysteine (R05810, EC 2.1.1.271). Catalysed by precorrin-4/cobalt-precorrin-4 C11-methyltransferase: C3V38_05640.
  Cobalt-precorrin 6 <=> Cobalt-dihydro-precorrin 6. Cobalt-precorrin 6 + NADH + H+ <=> Cobalt-dihydro-precorrin 6 + NAD+ (R05812, EC 1.3.1.106). Catalysed by precorrin-6A/cobalt-precorrin-6A reductase: C3V38_05690, C3V38_13650.
  Cobalt-dihydro-precorrin 6 <=> Cobalt-precorrin 7. Cobalt-dihydro-precorrin 6 + S-Adenosyl-L-methionine <=> Cobalt-precorrin 7 + S-Adenosyl-L-homocysteine + CO2 (R07774, EC 2.1.1.196). Catalysed by precorrin-6B C5,15-methyltransferase / cobalt-precorrin-6B C5,C15-methyltransferase: C3V38_05645.
  Cobalt-precorrin 7 <=> Cobalt-precorrin 8. Cobalt-precorrin 7 + S-Adenosyl-L-methionine <=> Cobalt-precorrin 8 + S-Adenosyl-L-homocysteine (R07775, EC 2.1.1.289). Catalysed by precorrin-6B C5,15-methyltransferase / cobalt-precorrin-6B C5,C15-methyltransferase: C3V38_05645.
  Cobalt-precorrin 8 <=> Cobyrinate (R05814, EC 5.4.99.60). Catalysed by precorrin-8X/cobalt-precorrin-8 methylmutase: C3V38_05630.
  Cobyrinate <=> Cob(II)yrinate a,c diamide. Cobyrinate + 2 L-Glutamine + 2 ATP + 2 H2O <=> Cob(II)yrinate a,c diamide + 2 L-Glutamate + 2 ADP + 2 Orthophosphate (R05815, EC 6.3.5.11). Catalysed by cobyrinic acid a,c-diamide synthase: C3V38_05680.
  2,3-Dimethyl-5-phytylquinol <=> gamma-Tocopherol (R07502, EC 5.5.1.24). Catalysed by tocopherol cyclase: C3V38_00415.
  2-Methyl-6-phytylquinol <=> delta-Tocopherol (R07503, EC 5.5.1.24). Catalysed by tocopherol cyclase: C3V38_00415.
  6-Geranylgeranyl-2,3-dimethylbenzene-1,4-diol <=> gamma-Tocotrienol. gamma-Tocotrienol <=> 6-Geranylgeranyl-2,3-dimethylbenzene-1,4-diol (R10624, EC 5.5.1.24). Catalysed by tocopherol cyclase: C3V38_00415.
  6-Geranylgeranyl-2-methylbenzene-1,4-diol <=> delta-Tocotrienol. delta-Tocotrienol <=> 6-Geranylgeranyl-2-methylbenzene-1,4-diol (R10623, EC 5.5.1.24). Catalysed by tocopherol cyclase: C3V38_00415.
  Geranylgeranyl diphosphate <=> Prephytoene diphosphate. 2 Geranylgeranyl diphosphate <=> Diphosphate + Prephytoene diphosphate (R02065, EC 2.5.1.32). Catalysed by 15-cis-phytoene synthase: C3V38_02040.
  Prephytoene diphosphate <=> 15-cis-Phytoene. Prephytoene diphosphate <=> Diphosphate + 15-cis-Phytoene (R04218, EC 2.5.1.32). Catalysed by 15-cis-phytoene synthase: C3V38_02040.
  Dolichyl phosphate D-mannose + [Protein]-L-serine <=> (Man)1 (Ser/Thr)1. Dolichyl phosphate D-mannose + [Protein]-L-serine <=> Dolichyl phosphate + G13027 (R07620, EC 2.4.1.109). Catalysed by dolichyl-phosphate-mannose-protein mannosyltransferase: C3V38_01000.
  5-Oxopentanoate <=> Glutarate. 5-Oxopentanoate + NAD+ + H2O <=> Glutarate + NADH + H+ (R02401, EC 1.2.1.20). Catalysed by succinate-semialdehyde dehydrogenase / glutarate-semialdehyde dehydrogenase: C3V38_01435, C3V38_06705, C3V38_07455, C3V38_09110.
  D-Glycerate <=> 2-Phospho-D-glycerate. D-Glycerate + ATP <=> 2-Phospho-D-glycerate + ADP (R08572, EC 2.7.1.165). Catalysed by glycerate 2-kinase: C3V38_07360.
  2-Phosphoglycolate <=> Glycolate. 2-Phosphoglycolate + H2O <=> Glycolate + Orthophosphate (R01334, EC 3.1.3.18). Catalysed by phosphoglycolate phosphatase: C3V38_00945, C3V38_11800.
  Glycolate + Oxygen <=> Glyoxylate + Hydrogen peroxide (R00475, EC 1.1.3.15). Catalysed by glycolate dehydrogenase FAD-linked subunit: C3V38_10330.
  3-Ketoglutaryl-[acp] methyl ester <=> 3-Hydroxyglutaryl-[acp] methyl ester. 3-Ketoglutaryl-[acp] methyl ester + NADPH + H+ <=> 3-Hydroxyglutaryl-[acp] methyl ester + NADP+ (R10116, EC 1.1.1.100). Catalysed by 3-oxoacyl-[acyl-carrier protein] reductase: C3V38_00345, C3V38_02350, C3V38_03940, C3V38_09315, C3V38_09335.
  3-Ketopimeloyl-[acp] methyl ester <=> 3-Hydroxypimeloyl-[acp] methyl ester. 3-Ketopimeloyl-[acp] methyl ester + NADPH + H+ <=> 3-Hydroxypimeloyl-[acp] methyl ester + NADP+ (R10120, EC 1.1.1.100). Catalysed by 3-oxoacyl-[acyl-carrier protein] reductase: C3V38_00345, C3V38_02350, C3V38_03940, C3V38_09315, C3V38_09335.
  2-Methoxy-6-all-trans-polyprenyl-1,4-benzoquinol <=> 5-Methoxy-2-methyl-3-(all-trans-polyprenyl)benzene-1,4-diol. S-Adenosyl-L-methionine + 2-Methoxy-6-all-trans-polyprenyl-1,4-benzoquinol <=> S-Adenosyl-L-homocysteine + 5-Methoxy-2-methyl-3-(all-trans-polyprenyl)benzene-1,4-diol (R09737, EC 2.1.1.201). Catalysed by demethylmenaquinone methyltransferase / 2-methoxy-6-polyprenyl-1,4-benzoquinol methylase: C3V38_02085.
  2-(1,2-Epoxy-1,2-dihydrophenyl)acetyl-CoA <=> 2-Oxepin-2(3H)-ylideneacetyl-CoA (R09837, EC 5.3.3.18). Catalysed by 2-(1,2-epoxy-1,2-dihydrophenyl)acetyl-CoA isomerase: C3V38_15150.
  3-Oxo-5,6-dehydrosuberyl-CoA <=> 5-Carboxy-2-pentenoyl-CoA. 3-Oxo-5,6-dehydrosuberyl-CoA + CoA <=> 5-Carboxy-2-pentenoyl-CoA + Acetyl-CoA (R09839, EC 2.3.1.223). Catalysed by 2-(1,2-epoxy-1,2-dihydrophenyl)acetyl-CoA isomerase: C3V38_15150.
  5-Carboxy-2-pentenoyl-CoA <=> (3S)-3-Hydroxyadipyl-CoA. 5-Carboxy-2-pentenoyl-CoA + H2O <=> (3S)-3-Hydroxyadipyl-CoA (R06942, EC 4.2.1.17). Catalysed by enoyl-CoA hydratase: C3V38_09860; 3-hydroxyacyl-CoA dehydrogenase / enoyl-CoA hydratase / 3-hydroxybutyryl-CoA epimerase: C3V38_09955.
  (3S)-3-Hydroxyadipyl-CoA <=> 3-Oxoadipyl-CoA. (3S)-3-Hydroxyadipyl-CoA + NAD+ <=> 3-Oxoadipyl-CoA + NADH + H+ (R06941, EC 1.1.1.157, 1.1.1.35). Catalysed by 3-hydroxyacyl-CoA dehydrogenase: C3V38_08225; 3-hydroxybutyryl-CoA dehydrogenase: C3V38_03295; 3-hydroxyacyl-CoA dehydrogenase / enoyl-CoA hydratase / 3-hydroxybutyryl-CoA epimerase: C3V38_09955.
  3-Oxoadipyl-CoA <=> Succinyl-CoA. Succinyl-CoA + Acetyl-CoA <=> CoA + 3-Oxoadipyl-CoA (R00829, EC 2.3.1.16). Catalysed by acetyl-CoA acyltransferase: C3V38_00365.
  Pyruvate <=> L-Alanine. L-Alanine + 2-Oxoglutarate <=> Pyruvate + L-Glutamate (R00258, EC 2.6.1.2). Catalysed by alanine-synthesizing transaminase: C3V38_03880, C3V38_05420.
  (6Z,9Z,12Z,15Z,18Z,21Z)-Tetracosahexaenoyl-CoA => (2E,6Z,9Z,12Z,15Z,18Z,21Z)-Tetracosaheptaenoyl-CoA. (6Z,9Z,12Z,15Z,18Z,21Z)-Tetracosahexaenoyl-CoA + Oxygen <=> (2E,6Z,9Z,12Z,15Z,18Z,21Z)-Tetracosaheptaenoyl-CoA + Hydrogen peroxide (R07934, EC 1.3.3.6). Catalysed by acyl-CoA oxidase: C3V38_08515.
  (6Z,9Z,12Z,15Z,18Z)-Tetracosapentaenoyl-CoA => (2E,6Z,9Z,12Z,15Z,18Z)-Tetracosahexaenoyl-CoA. (6Z,9Z,12Z,15Z,18Z)-Tetracosapentaenoyl-CoA + Oxygen <=> (2E,6Z,9Z,12Z,15Z,18Z)-Tetracosahexaenoyl-CoA + Hydrogen peroxide (R07950, EC 1.3.3.6). Catalysed by acyl-CoA oxidase: C3V38_08515.
  Anthraniloyl-CoA <=> 2-Methylquinolin-4-ol. Anthraniloyl-CoA + 2 Malonyl-CoA <=> 2-Methylquinolin-4-ol + 3 CO2 + 3 CoA (R12049, EC 2.3.1.-). Catalysed by acyl carrier protein: C3V38_11750.
  Indoleglycerol phosphate <=> Indole. Indoleglycerol phosphate <=> Indole + D-Glyceraldehyde 3-phosphate (R02340, EC 4.2.1.20). Catalysed by tryptophan synthase alpha chain: C3V38_12630; tryptophan synthase beta chain: trpB; tryptophan synthase beta chain: C3V38_06570.
  Acetate <=> Acetyl-CoA. ATP + Acetate + CoA <=> AMP + Diphosphate + Acetyl-CoA (R00235, EC 6.2.1.1). Catalysed by acetyl-CoA synthetase: C3V38_01835, acs (C3V38_08605), C3V38_09635.
  D-Glucose 1-phosphate <=> UDP-glucose. UTP + D-Glucose 1-phosphate <=> Diphosphate + UDP-glucose (R00289, EC 2.7.7.9). Catalysed by UTP--glucose-1-phosphate uridylyltransferase: C3V38_01060.
  5,10-Methylenetetrahydrofolate <=> 5-Methyltetrahydrofolate. 5-Methyltetrahydrofolate + NAD+ <=> 5,10-Methylenetetrahydrofolate + NADH + H+ (R07168, EC 1.5.1.54). Catalysed by methylenetetrahydrofolate reductase (NADH): metF (C3V38_12105).
  2-Oxo-3-hydroxy-4-phosphobutanoate <=> O-Phospho-4-hydroxy-L-threonine. O-Phospho-4-hydroxy-L-threonine + 2-Oxoglutarate <=> 2-Oxo-3-hydroxy-4-phosphobutanoate + L-Glutamate (R05085, EC 2.6.1.52). Catalysed by phosphoserine aminotransferase: C3V38_10085.
  Pyridoxine phosphate <=> Pyridoxal phosphate. Pyridoxine phosphate + Oxygen <=> Hydrogen peroxide + Pyridoxal phosphate (R00278, EC 1.4.3.5). Catalysed by pyridoxamine 5'-phosphate oxidase: C3V38_02915, pdxH (C3V38_10090).
  Thiamin monophosphate <=> Thiamine. Thiamin monophosphate + H2O <=> Thiamine + Orthophosphate (R02135, EC 3.1.3.100). Catalysed by ribosome biogenesis GTPase / thiamine phosphate phosphatase: rsgA (C3V38_10740).
  2-trans,6-trans-Farnesal <=> Farnesoic acid. 2-trans,6-trans-Farnesal + NAD+ + H2O <=> Farnesoic acid + NADH + H+ (R08146, EC 1.2.1.3). Catalysed by aldehyde dehydrogenase (NAD+): C3V38_04240.
  L-Threonine <=> 2-Oxobutanoate. L-Threonine <=> 2-Oxobutanoate + Ammonia (R00996, EC 4.3.1.19). Catalysed by threonine dehydratase: C3V38_12285.
  S-Adenosyl-L-homocysteine <=> S-Ribosyl-L-homocysteine. S-Adenosyl-L-homocysteine + H2O <=> S-Ribosyl-L-homocysteine + Adenine (R00194, EC 3.2.2.9). Catalysed by adenosylhomocysteine nucleosidase: C3V38_07160.
  Ammonia <=> L-Glutamine. ATP + L-Glutamate + Ammonia <=> ADP + Orthophosphate + L-Glutamine (R00253, EC 6.3.1.2). Catalysed by glutamine synthetase: C3V38_08310, glnA (C3V38_11855), glnA (C3V38_11890).
  (2R)-3-Sulfolactate <=> 3-Sulfopyruvate. (2R)-3-Sulfolactate + NAD+ <=> 3-Sulfopyruvate + NADH + H+ (R07136, EC 1.1.1.37). Catalysed by malate dehydrogenase: C3V38_11370.
  D-glycero-beta-D-manno-Heptose 7-phosphate <=> D-glycero-beta-D-manno-Heptose 1,7-bisphosphate. ATP + D-glycero-beta-D-manno-Heptose 7-phosphate <=> ADP + D-glycero-beta-D-manno-Heptose 1,7-bisphosphate (R05646, EC 2.7.1.167). Catalysed by D-beta-D-heptose 7-phosphate kinase / D-beta-D-heptose 1-phosphate adenosyltransferase: rfaE2 (C3V38_01765).
  D-glycero-beta-D-manno-Heptose 1-phosphate <=> ADP-D-glycero-beta-D-manno-heptose. ATP + D-glycero-beta-D-manno-Heptose 1-phosphate <=> Diphosphate + ADP-D-glycero-beta-D-manno-heptose (R05644, EC 2.7.7.70). Catalysed by D-beta-D-heptose 7-phosphate kinase / D-beta-D-heptose 1-phosphate adenosyltransferase: rfaE2.
  Propanoyl-CoA <=> Propenoyl-CoA. Propanoyl-CoA + Oxygen <=> Propenoyl-CoA + Hydrogen peroxide (R12356, EC 1.3.3.6). Catalysed by acyl-CoA oxidase: C3V38_08515.
  3-Oxopropanoate <=> Acetyl-CoA. 3-Oxopropanoate + CoA + NAD+ <=> Acetyl-CoA + CO2 + NADH + H+ (R00705, EC 1.2.1.18, 1.2.1.27). Catalysed by malonate-semialdehyde dehydrogenase (acetylating) / methylmalonate-semialdehyde dehydrogenase: mmsA (C3V38_01830).
  3-Oxopropanoate <=> Acetyl-CoA. 3-Oxopropanoate + CoA + NADP+ <=> Acetyl-CoA + CO2 + NADPH + H+ (R00706, EC 1.2.1.18). Catalysed by malonate-semialdehyde dehydrogenase (acetylating) / methylmalonate-semialdehyde dehydrogenase: mmsA.
  N-Acylsphingosine <=> Sphingosine. N-Acylsphingosine + H2O <=> Fatty acid + Sphingosine (R01494, EC 3.5.1.23). Catalysed by neutral ceramidase: C3V38_07485.
  L-Serine <=> Pyruvate. L-Serine <=> Pyruvate + Ammonia (R00220, EC 4.3.1.19). Catalysed by threonine dehydratase: C3V38_12285.
  3-Aminopropanal <=> beta-Alanine. 3-Aminopropanal + NAD+ + H2O <=> beta-Alanine + NADH + H+ (R00904, EC 1.2.1.3). Catalysed by aldehyde dehydrogenase (NAD+): C3V38_04240.
  8-Amino-7-(carboxyamino)nonanoate <=> Dethiobiotin. 8-Amino-7-(carboxyamino)nonanoate + ATP <=> Dethiobiotin + ADP + Orthophosphate (R12934, EC 6.3.3.3). Catalysed by dethiobiotin synthetase: C3V38_08350.
  L-Glutamate + L-Cysteine <=> gamma-L-Glutamyl-L-cysteine. ATP + L-Glutamate + L-Cysteine <=> ADP + Orthophosphate + gamma-L-Glutamyl-L-cysteine (R00894, EC 6.3.2.2). Catalysed by glutamate---cysteine ligase / carboxylate-amine ligase: C3V38_05950, C3V38_05955.
  L-Histidine <=> Hercynine. L-Histidine + 3 S-Adenosyl-L-methionine + H+ <=> Hercynine + 3 S-Adenosyl-L-homocysteine (R01169, EC 2.1.1.44). Catalysed by L-histidine Nalpha-methyltransferase: C3V38_03550.
  1D-myo-Inositol 3-phosphate <=> myo-Inositol. 1D-myo-Inositol 3-phosphate + H2O <=> myo-Inositol + Orthophosphate (R01187, EC 3.1.3.25). Catalysed by myo-inositol-1(or 4)-monophosphatase: C3V38_10925, C3V38_12590, C3V38_13265.
  N4-Acetylaminobutanal <=> 4-Acetamidobutanoate. N4-Acetylaminobutanal + NAD+ + H2O <=> 4-Acetamidobutanoate + NADH + H+ (R05050, EC 1.2.1.3). Catalysed by aldehyde dehydrogenase (NAD+): C3V38_04240.
  1-Acyl-sn-glycerol 3-phosphate <=> Phosphatidate. Phosphatidate + CoA <=> 1-Acyl-sn-glycerol 3-phosphate + Acyl-CoA (R02241, EC 2.3.1.51). Catalysed by 1-acyl-sn-glycerol-3-phosphate acyltransferase: C3V38_12070.
  1,2-Diacyl-sn-glycerol <=> Triacylglycerol. Triacylglycerol + CoA <=> 1,2-Diacyl-sn-glycerol + Acyl-CoA (R02251, EC 2.3.1.20). Catalysed by wax synthase / diacylglycerol O-acyltransferase: C3V38_02120, C3V38_10255, C3V38_10725; diacylglycerol O-acyltransferase / trehalose O-mycolyltransferase / mycolyltransferase Ag85: C3V38_01600, C3V38_03345, C3V38_03375, C3V38_04025, C3V38_05425, C3V38_07655.
  2,5-Dioxopentanoate <=> 2-Oxoglutarate. 2,5-Dioxopentanoate + NADP+ + H2O <=> 2-Oxoglutarate + NADPH + H+ (R00264, EC 1.2.1.3). Catalysed by aldehyde dehydrogenase (NAD+): C3V38_04240.
  (S)-1-Pyrroline-5-carboxylate <=> L-Proline. L-Proline + NAD+ <=> (S)-1-Pyrroline-5-carboxylate + NADH + H+ (R01248, EC 1.5.1.2). Catalysed by pyrroline-5-carboxylate reductase: proC.
  delta-Carotene <=> alpha-Carotene (R06962, EC 5.5.1.19). Catalysed by lycopene beta-cyclase: C3V38_13985.
  Phosphatidate <=> CDP-diacylglycerol. CTP + Phosphatidate <=> Diphosphate + CDP-diacylglycerol (R01799, EC 2.7.7.41). Catalysed by phosphatidate cytidylyltransferase: C3V38_14975.
  L-Arogenate <=> L-Phenylalanine. L-Arogenate <=> L-Phenylalanine + H2O + CO2 (R00691, EC 4.2.1.51). Catalysed by prephenate dehydratase: C3V38_07560.
  Sphingosine 1-phosphate <=> Ethanolamine phosphate. Sphingosine 1-phosphate <=> Ethanolamine phosphate + Hexadecenal (R06516, EC 4.1.2.27). Catalysed by sphinganine-1-phosphate aldolase: C3V38_13925.
  Starch <=> D-Glucose 1-phosphate. Starch + Orthophosphate <=> Amylose + D-Glucose 1-phosphate (R02111, EC 2.4.1.1). Catalysed by 4-alpha-glucanotransferase: malQ (C3V38_09945).
  Hexadecanoic acid <=> Palmitoyl-CoA. ATP + Hexadecanoic acid + CoA <=> AMP + Palmitoyl-CoA + Diphosphate (R01280, EC 6.2.1.3). Catalysed by long-chain-fatty-acid---CoA ligase: C3V38_00390, C3V38_03175, C3V38_07325, C3V38_07330, C3V38_09450, C3V38_12055.
  D-Ribose 5-phosphate <=> 5-Phospho-alpha-D-ribose 1-diphosphate. ATP + D-Ribose 5-phosphate <=> AMP + 5-Phospho-alpha-D-ribose 1-diphosphate (R01049, EC 2.7.6.1). Catalysed by ribose-phosphate pyrophosphokinase: C3V38_00865.
  D-Ribose 5-phosphate + D-Glyceraldehyde 3-phosphate + L-Glutamine <=> Pyridoxal phosphate. D-Ribose 5-phosphate + D-Glyceraldehyde 3-phosphate + L-Glutamine <=> Pyridoxal phosphate + L-Glutamate + 3 H2O + Orthophosphate (R10089, EC 4.3.3.6). Catalysed by pyridoxal 5'-phosphate synthase pdxS subunit: C3V38_14385; pyridoxal 5'-phosphate synthase pdxT subunit: C3V38_14375.
  2-Oxoadipate <=> Glutaryl-CoA. 2-Oxoadipate + CoA + NAD+ <=> Glutaryl-CoA + CO2 + NADH + H+ (R01933, EC 1.2.1.-). Catalysed by dihydrolipoyl dehydrogenase: lpdA.
  Cadaverine <=> N-Hydroxycadaverine. Cadaverine + FADH2 + Oxygen <=> N-Hydroxycadaverine + FAD + H2O (R13598, EC 1.14.13.-). Catalysed by putrescine/cadaverine/1,3-diaminopropane N-hydroxylase: C3V38_12440.
  Malonyl-[acyl-carrier protein] + Hexadecanoyl-[acp] <=> 3-Oxostearoyl-[acp]. Hexadecanoyl-[acp] + Malonyl-[acyl-carrier protein] <=> 3-Oxostearoyl-[acp] + Acyl-carrier protein + CO2 (R07762, EC 2.3.1.-). Catalysed by fatty acid synthase, bacteria type: C3V38_11140.
  3-Oxostearoyl-[acp] <=> (3R)-3-Hydroxyoctadecanoyl-[acyl-carrier protein]. 3-Oxostearoyl-[acp] + NADPH + H+ <=> (3R)-3-Hydroxyoctadecanoyl-[acyl-carrier protein] + NADP+ (R07763, EC 1.1.1.100, 2.3.1.-). Catalysed by 3-oxoacyl-[acyl-carrier protein] reductase: C3V38_00345, C3V38_02350, C3V38_03940, C3V38_09315, C3V38_09335; fatty acid synthase, bacteria type: C3V38_11140.
  (3R)-3-Hydroxyoctadecanoyl-[acyl-carrier protein] <=> (2E)-Octadecenoyl-[acp]. (3R)-3-Hydroxyoctadecanoyl-[acyl-carrier protein] <=> (2E)-Octadecenoyl-[acp] + H2O (R07764, EC 2.3.1.-). Catalysed by fatty acid synthase, bacteria type: C3V38_11140.
  (2E)-Octadecenoyl-[acp] <=> Octadecanoyl-[acyl-carrier protein]. (2E)-Octadecenoyl-[acp] + NADH + H+ <=> Octadecanoyl-[acyl-carrier protein] + NAD+ (R07765, EC 2.3.1.-). Catalysed by fatty acid synthase, bacteria type: C3V38_11140.
  CoA <=> Acyl-carrier protein. CoA + Apo-[acyl-carrier protein] <=> Adenosine 3',5'-bisphosphate + Acyl-carrier protein (R01625, EC 2.7.8.7). Catalysed by holo-[acyl-carrier protein] synthase: C3V38_11145.
  Hexadecanoyl-[acp] <=> Palmitoyl-CoA. Hexadecanoyl-[acp] + CoA <=> Palmitoyl-CoA + Acyl-carrier protein (R10700, EC 2.3.1.-). Catalysed by fatty acid synthase, bacteria type: C3V38_11140.
  Acetoacetyl-CoA <=> Acetoacetate. Succinyl-CoA + Acetoacetate <=> Succinate + Acetoacetyl-CoA (R00410, EC 2.8.3.5). Catalysed by 3-oxoacid CoA-transferase subunit A: C3V38_01155; 3-oxoacid CoA-transferase subunit B: C3V38_01150, C3V38_11365.
  Acetoacetyl-CoA <=> (S)-3-Hydroxybutanoyl-CoA. (S)-3-Hydroxybutanoyl-CoA + NADP+ <=> Acetoacetyl-CoA + NADPH + H+ (R01976, EC 1.1.1.157). Catalysed by 3-hydroxybutyryl-CoA dehydrogenase: C3V38_03295.
  (S)-3-Hydroxybutanoyl-CoA <=> (R)-3-Hydroxybutanoyl-CoA (R03276, EC 5.1.2.3). Catalysed by 3-hydroxyacyl-CoA dehydrogenase / enoyl-CoA hydratase / 3-hydroxybutyryl-CoA epimerase: C3V38_09955.
  3-Oxopropanoate <=> beta-Alanine. beta-Alanine + 2-Oxoglutarate <=> 3-Oxopropanoate + L-Glutamate (R00908, EC 2.6.1.19, 2.6.1.55). Catalysed by 4-aminobutyrate aminotransferase: C3V38_09120; taurine---2-oxoglutarate transaminase: C3V38_08155.
  Propanoyl-CoA <=> Propanoyl phosphate. Propanoyl-CoA + Orthophosphate <=> Propanoyl phosphate + CoA (R00921, EC 2.3.1.8). Catalysed by phosphate acetyltransferase: C3V38_03535.
  Propanoyl-CoA <=> 2-Methylacetoacetyl-CoA. Propanoyl-CoA + Acetyl-CoA <=> CoA + 2-Methylacetoacetyl-CoA (R00927, EC 2.3.1.16). Catalysed by acetyl-CoA acyltransferase: C3V38_00365.
  Fumarate <=> L-Aspartate. L-Aspartate <=> Fumarate + Ammonia (R00490, EC 4.3.1.1). Catalysed by aspartate ammonia-lyase: aspA (C3V38_04840).
  L-Glutamate <=> L-Glutamine. L-Glutamine + H2O <=> L-Glutamate + Ammonia (R00256, EC 3.5.1.2, 6.3.5.5). Catalysed by glutaminase: C3V38_05375, glsA (C3V38_08960); carbamoyl-phosphate synthase large subunit: carB; carbamoyl-phosphate synthase small subunit: C3V38_14220; phosphoribosylformylglycinamidine synthase subunit PurQ / glutaminase: C3V38_09715.
  L-Glutamate <=> D-Glutamate (R00260, EC 5.1.1.3). Catalysed by glutamate racemase: C3V38_11065.
  2-Oxoglutarate <=> L-Glutamate. 2 L-Glutamate + NADP+ <=> L-Glutamine + 2-Oxoglutarate + NADPH + H+ (R00114, EC 1.4.1.13). Catalysed by glutamate synthase (NADPH) large chain: C3V38_07385; glutamate synthase (NADPH) small chain: gltD.
  2-Oxoglutarate <=> L-Glutamate. L-Glutamate + NAD+ + H2O <=> 2-Oxoglutarate + Ammonia + NADH + H+ (R00243, EC 1.4.1.3). Catalysed by glutamate dehydrogenase (NAD(P)+): C3V38_09140.
  Glyoxylate <=> Glycolate. Glycolate + Acceptor <=> Glyoxylate + Reduced acceptor (R00476, EC 1.1.99.14). Catalysed by glycolate dehydrogenase FAD-linked subunit: C3V38_10330.
  (S)-Lactate <=> Acetate. (S)-Lactate + Oxygen <=> Acetate + CO2 + H2O (R00319, EC 1.13.12.4). Catalysed by lactate 2-monooxygenase: C3V38_00770.
  Acetate <=> Acetyl adenylate. ATP + Acetate <=> Diphosphate + Acetyl adenylate (R00316, EC 6.2.1.1). Catalysed by acetyl-CoA synthetase: C3V38_01835, acs, C3V38_09635.
  Acetyl adenylate <=> Acetyl-CoA. Acetyl adenylate + CoA <=> AMP + Acetyl-CoA (R00236, EC 6.2.1.1). Catalysed by acetyl-CoA synthetase: C3V38_01835, acs, C3V38_09635.
  Acetaldehyde <=> Acetate. Acetaldehyde + NAD+ + H2O <=> Acetate + NADH + H+ (R00710, EC 1.2.1.3). Catalysed by aldehyde dehydrogenase (NAD+): C3V38_04240.
  Acetaldehyde <=> Acetate. Acetaldehyde + NADP+ + H2O <=> Acetate + NADPH + H+ (R00711, EC 1.2.1.-). Catalysed by aldehyde dehydrogenase: C3V38_07340.
  Phosphonoacetate <=> Acetate. Phosphonoacetate + H2O <=> Acetate + Orthophosphate (R00318, EC 3.11.1.2). Catalysed by phosphonoacetate hydrolase: C3V38_14300.
  Acetyl phosphate <=> Acetate. Acetyl phosphate + H2O <=> Acetate + Orthophosphate (R00317, EC 3.6.1.7). Catalysed by acylphosphatase: C3V38_15100.
  Pyruvate <=> (S)-Lactate. (S)-Lactate + NAD+ <=> Pyruvate + NADH + H+ (R00703, EC 1.1.1.27). Catalysed by L-lactate dehydrogenase: C3V38_10295.
  Pyruvate <=> L-Cysteine. L-Cysteine + H2O <=> Hydrogen sulfide + Pyruvate + Ammonia (R00782, EC 4.4.1.13). Catalysed by cysteine-S-conjugate beta-lyase: C3V38_09965.
  L-Cystine <=> Thiocysteine. L-Cystine + H2O <=> Pyruvate + Ammonia + Thiocysteine (R02408, EC 4.4.1.13). Catalysed by cysteine-S-conjugate beta-lyase: C3V38_09965.
  D-Alanine <=> D-Alanyl-D-alanine. ATP + 2 D-Alanine <=> ADP + Orthophosphate + D-Alanyl-D-alanine (R01150, EC 6.3.2.4). Catalysed by D-alanine-D-alanine ligase: C3V38_15175.
  Pyruvate <=> Mercaptopyruvate. Mercaptopyruvate + Thioredoxin <=> Hydrogen sulfide + Pyruvate + Thioredoxin disulfide (R03105, EC 2.8.1.2). Catalysed by thiosulfate/3-mercaptopyruvate sulfurtransferase: C3V38_03740, C3V38_09785.
  Pyruvate <=> Acetate. Pyruvate + Ubiquinone + H2O <=> Acetate + Ubiquinol + CO2 (R03145, EC 1.2.5.1). Catalysed by pyruvate dehydrogenase (quinone): C3V38_00845, C3V38_07210.
  L-Cysteine + [Enzyme]-cysteine <=> [Enzyme]-S-sulfanylcysteine. [Enzyme]-cysteine + L-Cysteine <=> [Enzyme]-S-sulfanylcysteine + L-Alanine (R07460, EC 2.8.1.7). Catalysed by cysteine desulfurase: C3V38_15405.
  Taurine <=> Sulfoacetaldehyde. Taurine + 2-Oxoglutarate <=> Sulfoacetaldehyde + L-Glutamate (R01684, EC 2.6.1.55). Catalysed by taurine---2-oxoglutarate transaminase: C3V38_08155.
  Phosphoenolpyruvate <=> Pyruvate. Nucleoside triphosphate + Pyruvate <=> NDP + Phosphoenolpyruvate (R02320, EC 2.7.1.40). Catalysed by pyruvate kinase: pyk.
  Phosphoenolpyruvate <=> Enolpyruvoyl-2-diphospho-5'-guanosine. Phosphoenolpyruvate + GTP <=> Enolpyruvoyl-2-diphospho-5'-guanosine + Diphosphate (R12646, EC 2.7.7.105). Catalysed by 2-phospho-L-lactate/phosphoenolpyruvate guanylyltransferase: cofC.
  Enolpyruvoyl-2-diphospho-5'-guanosine <=> Dehydro coenzyme F420-0. Enolpyruvoyl-2-diphospho-5'-guanosine + 7,8-Didemethyl-8-hydroxy-5-deazariboflavin <=> GMP + Dehydro coenzyme F420-0 (R12648, EC 2.7.8.28). Catalysed by LPPG:FO 2-phospho-L-lactate transferase: C3V38_10630.
  Dehydro coenzyme F420-0 <=> Coenzyme F420-0. Coenzyme F420-0 + FMN <=> Dehydro coenzyme F420-0 + Reduced FMN (R12720, EC 1.3.8.17). Catalysed by dehydro coenzyme F420 reductase / coenzyme F420-0:L-glutamate ligase / coenzyme F420-1:gamma-L-glutamate ligase: C3V38_10625.
  2-Oxoglutarate <=> Succinyl-CoA. 2-Oxoglutarate + CoA + NAD+ <=> Succinyl-CoA + CO2 + NADH + H+ (R08549, EC 1.2.1.105). Catalysed by dihydrolipoyl dehydrogenase: lpdA; multifunctional 2-oxoglutarate metabolism enzyme: kgd.
  D-Glutamate <=> D-Glutamine. D-Glutamine + H2O <=> D-Glutamate + Ammonia (R01579, EC 3.5.1.2). Catalysed by glutaminase: C3V38_05375, glsA; phosphoribosylformylglycinamidine synthase subunit PurQ / glutaminase: C3V38_09715.
  5'-Methylthioadenosine <=> 5'-S-Methyl-5'-thioinosine. 5'-Methylthioadenosine + H2O <=> 5'-S-Methyl-5'-thioinosine + Ammonia (R09660, EC 3.5.4.31). Catalysed by 5-methylthioadenosine/S-adenosylhomocysteine deaminase: C3V38_02910.

Name of this pathway: Metabolic pathways - Dietzia sp. oral taxon 368
KEGG pathway dit01100
